Carbon metabolism - Drosophila virilis
KEGG pathway dvi01200
Organism: Drosophila virilis (Eukaryotes > Animals > Insects > Diptera)
The steps and any description are KEGG's general ones. This genome's genes are matched to them by orthology.
Class: Pathway map

Glycolysis (Embden-Meyerhof pathway), glucose => pyruvate (module M00001, complete in this genome)
Step 1: alpha-D-Glucose => alpha-D-Glucose 6-phosphate. ATP + alpha-D-Glucose <=> ADP + alpha-D-Glucose 6-phosphate (R01786, EC 2.7.1.1). Catalysed by hexokinase: 6630259, Hex-t1 (6630261), 6630262, Hex-A (6631573), Hex-C (6636475). Alternatively: alpha-D-Glucose + ADP <=> alpha-D-Glucose 6-phosphate + AMP (R09085, EC 2.7.1.147). Catalysed by ADP-dependent glucokinase: 6622989.
Step 2: alpha-D-Glucose 6-phosphate <=> D-Fructose 6-phosphate (R13199, EC 5.3.1.9). Catalysed by glucose-6-phosphate isomerase: Pgi (6626516).
Step 3: D-Fructose 6-phosphate => D-Fructose 1,6-bisphosphate. ATP + D-Fructose 6-phosphate <=> ADP + D-Fructose 1,6-bisphosphate (R00756, EC 2.7.1.11). Catalysed by 6-phosphofructokinase 1: Pfk (6626499).
Step 4: D-Fructose 1,6-bisphosphate <=> Glycerone phosphate + D-Glyceraldehyde 3-phosphate (R01068, EC 4.1.2.13). Catalysed by fructose-bisphosphate aldolase, class I: 6630016, Ald2 (6630256).
Step 5: Glycerone phosphate <=> D-Glyceraldehyde 3-phosphate. D-Glyceraldehyde 3-phosphate <=> Glycerone phosphate (R01015, EC 5.3.1.1). Catalysed by triosephosphate isomerase (TIM): Tpi (6633176).
Step 6: D-Glyceraldehyde 3-phosphate <=> 3-Phospho-D-glyceroyl phosphate. D-Glyceraldehyde 3-phosphate + Orthophosphate + NAD+ <=> 3-Phospho-D-glyceroyl phosphate + NADH + H+ (R01061, EC 1.2.1.12). Catalysed by glyceraldehyde 3-phosphate dehydrogenase (phosphorylating): 6625879, 6626702.
Step 7: 3-Phospho-D-glyceroyl phosphate <=> 3-Phospho-D-glycerate. ATP + 3-Phospho-D-glycerate <=> ADP + 3-Phospho-D-glyceroyl phosphate (R01512, EC 2.7.2.3). Catalysed by phosphoglycerate kinase: 6629120, 6629122.
Step 8: 3-Phospho-D-glycerate <=> 2-Phospho-D-glycerate. 2-Phospho-D-glycerate <=> 3-Phospho-D-glycerate (R01518, EC 5.4.2.11). Catalysed by 2,3-bisphosphoglycerate-dependent phosphoglycerate mutase: 6630069, Pglym87 (6632355), Pglym78 (6634953).
Step 9: 2-Phospho-D-glycerate <=> Phosphoenolpyruvate. 2-Phospho-D-glycerate <=> Phosphoenolpyruvate + H2O (R00658, EC 4.2.1.11). Catalysed by enolase 1/2/3: Eno (6627441).
Step 10: Phosphoenolpyruvate => Pyruvate. ATP + Pyruvate <=> ADP + Phosphoenolpyruvate (R00200, EC 2.7.1.40). Catalysed by pyruvate kinase: 116650229, 6622376, 6629941.

Citrate cycle (TCA cycle, Krebs cycle) (module M00009, complete in this genome)
Step 1: Acetyl-CoA + Oxaloacetate <=> Citrate. Citrate + CoA <=> Acetyl-CoA + H2O + Oxaloacetate (R00351, EC 2.3.3.1). Catalysed by citrate synthase: kdn (6633238).
Step 2: Citrate => Isocitrate. Citrate <=> cis-Aconitate + H2O (R01325, EC 4.2.1.3). Catalysed by aconitate hydratase: mAcon1 (6627470), Irp-1B (6629407), mAcon2 (6630322). Then: Isocitrate <=> cis-Aconitate + H2O (R01900, EC 4.2.1.3). Catalysed by aconitate hydratase: mAcon1, Irp-1B, mAcon2. Alternatively: Citrate <=> Isocitrate (R01324, EC 4.2.1.3). Catalysed by aconitate hydratase: mAcon1, Irp-1B, mAcon2.
Step 3: Isocitrate => 2-Oxoglutarate. Isocitrate + NADP+ <=> Oxalosuccinate + NADPH + H+ (R01899, EC 1.1.1.42). Catalysed by isocitrate dehydrogenase: Idh (6623482). Then: Oxalosuccinate <=> 2-Oxoglutarate + CO2 (R00268, EC 1.1.1.42). Catalysed by isocitrate dehydrogenase: Idh. Alternatively: Isocitrate + NADP+ <=> 2-Oxoglutarate + CO2 + NADPH + H+ (R00267, EC 1.1.1.42). Catalysed by isocitrate dehydrogenase: Idh. Alternatively: Isocitrate + NAD+ <=> 2-Oxoglutarate + CO2 + NADH + H+ (R00709, EC 1.1.1.41). Catalysed by isocitrate dehydrogenase (NAD+): 6623460, 6627213, Idh3b (6631084), Idh3g (6632982), Idh3a (6634673).
Step 4: 2-Oxoglutarate + Enzyme N6-(lipoyl)lysine => [Dihydrolipoyllysine-residue succinyltransferase] S-succinyldihydrolipoyllysine. 2-Oxoglutarate + Thiamin diphosphate <=> 3-Carboxy-1-hydroxypropyl-ThPP + CO2 (R00621, EC 1.2.4.2). Catalysed by 2-oxoglutarate dehydrogenase E1 component: Ogdh (6622753), 6624668. Then: 3-Carboxy-1-hydroxypropyl-ThPP + Enzyme N6-(lipoyl)lysine <=> [Dihydrolipoyllysine-residue succinyltransferase] S-succinyldihydrolipoyllysine + Thiamin diphosphate (R03316, EC 1.2.4.2). Catalysed by 2-oxoglutarate dehydrogenase E1 component: Ogdh, 6624668. Alternatively: 2-Oxoglutarate + Enzyme N6-(lipoyl)lysine <=> [Dihydrolipoyllysine-residue succinyltransferase] S-succinyldihydrolipoyllysine + CO2 (R01700, EC 1.2.4.2). Catalysed by 2-oxoglutarate dehydrogenase E1 component: Ogdh, 6624668.
Step 5: [Dihydrolipoyllysine-residue succinyltransferase] S-succinyldihydrolipoyllysine => Succinyl-CoA + Enzyme N6-(dihydrolipoyl)lysine. Succinyl-CoA + Enzyme N6-(dihydrolipoyl)lysine <=> CoA + [Dihydrolipoyllysine-residue succinyltransferase] S-succinyldihydrolipoyllysine (R02570, EC 2.3.1.61). Catalysed by 2-oxoglutarate dehydrogenase E2 component (dihydrolipoamide succinyltransferase): 6630414, 6630597.
Step 6: Enzyme N6-(dihydrolipoyl)lysine => Enzyme N6-(lipoyl)lysine. Enzyme N6-(dihydrolipoyl)lysine + NAD+ <=> Enzyme N6-(lipoyl)lysine + NADH + H+ (R07618, EC 1.8.1.4). Catalysed by dihydrolipoyl dehydrogenase: 6624439.
Step 7: Succinyl-CoA <=> Succinate. GTP + Succinate + CoA <=> GDP + Orthophosphate + Succinyl-CoA (R00432, EC 6.2.1.4). Catalysed by succinyl-CoA synthetase alpha subunit: Scsalpha1 (6624548); succinyl-CoA synthetase beta subunit: ScsbetaG (6623924), ScsbetaA (6630553). Alternatively: ITP + Succinate + CoA <=> IDP + Orthophosphate + Succinyl-CoA (R00727, EC 6.2.1.4). Catalysed by succinyl-CoA synthetase alpha subunit: Scsalpha1; succinyl-CoA synthetase beta subunit: ScsbetaG, ScsbetaA.
Step 8: Succinate <=> Fumarate. Quinone + Succinate <=> Hydroquinone + Fumarate (R02164, EC 1.3.5.1). Catalysed by succinate dehydrogenase (ubiquinone) flavoprotein subunit: SdhAL (6624467), SdhA (6625273); succinate dehydrogenase (ubiquinone) iron-sulfur subunit: SdhB (6625717); succinate dehydrogenase (ubiquinone) cytochrome b560 subunit: SdhC (6630263); succinate dehydrogenase (ubiquinone) membrane anchor subunit: SdhD (6630781).
Step 9: Fumarate <=> (S)-Malate. (S)-Malate <=> Fumarate + H2O (R01082, EC 4.2.1.2). Catalysed by fumarate hydratase, class II: 6623097, Fum1 (6633554), 6633555.
Step 10: (S)-Malate <=> Oxaloacetate. (S)-Malate + NAD+ <=> Oxaloacetate + NADH + H+ (R00342, EC 1.1.1.37). Catalysed by malate dehydrogenase: Mdh1 (6629059); malate dehydrogenase: Mdh2 (6630367).

Malonate semialdehyde pathway, propanoyl-CoA => acetyl-CoA (module M00013, complete in this genome)
Step 1: Propanoyl-CoA => Propenoyl-CoA. Electron-transferring flavoprotein + Propanoyl-CoA <=> Reduced electron-transferring flavoprotein + Propenoyl-CoA (R04432, EC 1.3.8.1). Catalysed by butyryl-CoA dehydrogenase: 6632349, Arc42 (6632502). Alternatively: Propanoyl-CoA + Oxygen <=> Propenoyl-CoA + Hydrogen peroxide (R12356, EC 1.3.3.6). Catalysed by acyl-CoA oxidase: 6624763, 6624764, 6624765, Acox57D-d (6624773), ACOX1 (6626616), Acox3 (6628011), 6633995.
Step 2: Propenoyl-CoA => 3-Hydroxypropionyl-CoA. 3-Hydroxypropionyl-CoA <=> Propenoyl-CoA + H2O (R03045, EC 4.2.1.17). Catalysed by enoyl-CoA hydratase: Echs1 (6625142).
Step 3: 3-Hydroxypropionyl-CoA => 3-Hydroxypropanoate. 3-Hydroxypropanoate + CoA <=> 3-Hydroxypropionyl-CoA + H2O (R03158, EC 3.1.2.4). Catalysed by 3-hydroxyisobutyryl-CoA hydrolase: Hibch (6633080).
Step 4: 3-Hydroxypropanoate => 3-Oxopropanoate. 3-Hydroxypropanoate + NAD+ <=> 3-Oxopropanoate + NADH + H+ (R01608, EC 1.1.1.59). Catalysed by 3-hydroxyisobutyrate/3-hydroxypropionate dehydrogenase: 6627203.
Step 5: 3-Oxopropanoate => Acetyl-CoA. 3-Oxopropanoate + CoA + NAD+ <=> Acetyl-CoA + CO2 + NADH + H+ (R00705, EC 1.2.1.18, 1.2.1.27). Catalysed by malonate-semialdehyde dehydrogenase (acetylating) / methylmalonate-semialdehyde dehydrogenase: 6634397. Alternatively: 3-Oxopropanoate + CoA + NADP+ <=> Acetyl-CoA + CO2 + NADPH + H+ (R00706, EC 1.2.1.18). Catalysed by malonate-semialdehyde dehydrogenase (acetylating) / methylmalonate-semialdehyde dehydrogenase: 6634397.

Pentose phosphate pathway, non-oxidative phase, fructose-6P => ribose-5P (module M00007, complete in this genome)
Step 1: D-Fructose 6-phosphate + D-Glyceraldehyde 3-phosphate <=> D-Erythrose 4-phosphate + D-Xylulose 5-phosphate (R01067, EC 2.2.1.1). Catalysed by transketolase: 6633149.
Step 2: D-Erythrose 4-phosphate + D-Fructose 6-phosphate <=> Sedoheptulose 7-phosphate + D-Glyceraldehyde 3-phosphate. Sedoheptulose 7-phosphate + D-Glyceraldehyde 3-phosphate <=> D-Erythrose 4-phosphate + D-Fructose 6-phosphate (R08575, EC 2.2.1.2). Catalysed by transaldolase: Taldo (6625230), 6632988.
Step 3: Sedoheptulose 7-phosphate + D-Glyceraldehyde 3-phosphate <=> D-Ribose 5-phosphate + D-Xylulose 5-phosphate (R01641, EC 2.2.1.1). Catalysed by transketolase: 6633149.
Step 4: D-Xylulose 5-phosphate <=> D-Ribulose 5-phosphate. D-Ribulose 5-phosphate <=> D-Xylulose 5-phosphate (R01529, EC 5.1.3.1). Catalysed by ribulose-phosphate 3-epimerase: Rpe (6625476).
Step 5: D-Ribulose 5-phosphate <=> D-Ribose 5-phosphate. D-Ribose 5-phosphate <=> D-Ribulose 5-phosphate (R01056, EC 5.3.1.6). Catalysed by ribose 5-phosphate isomerase A: Rpi (6625371).

Glycine cleavage system (module M00621, complete in this genome)
Step 1: Glycine + Lipoylprotein <=> [Protein]-S8-aminomethyldihydrolipoyllysine + CO2 (R03425, EC 1.4.4.2). Catalysed by glycine cleavage system P protein (glycine dehydrogenase): 6631201.
Step 2: [Protein]-S8-aminomethyldihydrolipoyllysine + Tetrahydrofolate <=> Dihydrolipoylprotein + 5,10-Methylenetetrahydrofolate + Ammonia (R04125, EC 2.1.2.10). Catalysed by glycine cleavage system T protein (aminomethyltransferase): 6627780.
Step 3: Dihydrolipoylprotein => Lipoylprotein. Dihydrolipoylprotein + NAD+ <=> Lipoylprotein + NADH + H+ (R03815, EC 1.8.1.4). Catalysed by dihydrolipoyl dehydrogenase: 6624439.
Step 4: From the substrate of step 2: Glycine + Tetrahydrofolate => Ammonia + 5,10-Methylenetetrahydrofolate. Glycine + Tetrahydrofolate + NAD+ <=> 5,10-Methylenetetrahydrofolate + Ammonia + CO2 + NADH + H+ (R01221, EC 1.4.1.27). Catalysed by glycine cleavage system P protein (glycine dehydrogenase): 6631201; dihydrolipoyl dehydrogenase: 6624439; glycine cleavage system T protein (aminomethyltransferase): 6627780; glycine cleavage system H protein: ppl (6623915).

Serine biosynthesis, glycerate-3P => serine (module M00020, complete in this genome)
Step 1: 3-Phospho-D-glycerate => 3-Phosphonooxypyruvate. 3-Phospho-D-glycerate + NAD+ <=> 3-Phosphonooxypyruvate + NADH + H+ (R01513, EC 1.1.1.95). Catalysed by D-3-phosphoglycerate dehydrogenase / 2-oxoglutarate reductase: 6629213.
Step 2: 3-Phosphonooxypyruvate => O-Phospho-L-serine. O-Phospho-L-serine + 2-Oxoglutarate <=> 3-Phosphonooxypyruvate + L-Glutamate (R04173, EC 2.6.1.52). Catalysed by phosphoserine aminotransferase: 6634962.
Step 3: O-Phospho-L-serine => L-Serine. O-Phospho-L-serine + H2O <=> L-Serine + Orthophosphate (R00582, EC 3.1.3.3). Catalysed by phosphoserine phosphatase: aay (6623080).

Reductive pentose phosphate cycle (Calvin cycle) (module M00165, partly present)
Step 1: CO2 + D-Ribulose 1,5-bisphosphate => 3-Phospho-D-glycerate. Reaction R00024. No gene is listed for this step.
Step 2: 3-Phospho-D-glycerate <=> 3-Phospho-D-glyceroyl phosphate. Reaction R01512 (6629120, 6629122), as in step 7 of module M00001.
Step 3: 3-Phospho-D-glyceroyl phosphate <=> D-Glyceraldehyde 3-phosphate. Reaction R01061 (6625879, 6626702), as in step 6 of module M00001.
Step 4: D-Glyceraldehyde 3-phosphate <=> Glycerone phosphate. Reaction R01015 (Tpi), as in step 5 of module M00001.
Step 5: D-Glyceraldehyde 3-phosphate + Glycerone phosphate <=> D-Fructose 1,6-bisphosphate. Reaction R01068 (6630016, Ald2), as in step 4 of module M00001.
Step 6: D-Fructose 1,6-bisphosphate => D-Fructose 6-phosphate. D-Fructose 1,6-bisphosphate + H2O <=> D-Fructose 6-phosphate + Orthophosphate (R00762, EC 3.1.3.11). Catalysed by fructose-1,6-bisphosphatase I: fbp (6628321).
Step 7: D-Fructose 6-phosphate + D-Glyceraldehyde 3-phosphate <=> D-Erythrose 4-phosphate + D-Xylulose 5-phosphate. Reaction R01067 (6633149), as in step 1 of module M00007.
Step 8: D-Erythrose 4-phosphate + Glycerone phosphate => Sedoheptulose 1,7-bisphosphate. Sedoheptulose 1,7-bisphosphate <=> Glycerone phosphate + D-Erythrose 4-phosphate (R01829, EC 4.1.2.13). Catalysed by fructose-bisphosphate aldolase, class I: 6630016, Ald2.
Step 9: From the product of step 7: D-Erythrose 4-phosphate + D-Fructose 6-phosphate <=> Sedoheptulose 7-phosphate + D-Glyceraldehyde 3-phosphate. Reaction R08575 (Taldo, 6632988), as in step 2 of module M00007.
Step 10: From the product of step 8: Sedoheptulose 1,7-bisphosphate => Sedoheptulose 7-phosphate. Reaction R01845. No gene is listed for this step.
Step 11: Sedoheptulose 7-phosphate + D-Glyceraldehyde 3-phosphate <=> D-Ribose 5-phosphate + D-Xylulose 5-phosphate. Reaction R01641 (6633149), as in step 3 of module M00007.
Step 12: D-Ribose 5-phosphate <=> D-Ribulose 5-phosphate. Reaction R01056 (Rpi), as in step 5 of module M00007.
Step 13: From the product of step 11: D-Xylulose 5-phosphate <=> D-Ribulose 5-phosphate. Reaction R01529 (Rpe), as in step 4 of module M00007.
Step 14: D-Ribulose 5-phosphate => D-Ribulose 1,5-bisphosphate. Reaction R01523. No gene is listed for this step.

Pentose phosphate pathway (Pentose phosphate cycle) (module M00004, partly present)
Step 1: beta-D-Glucose 6-phosphate => D-Glucono-1,5-lactone 6-phosphate. beta-D-Glucose 6-phosphate + NADP+ <=> D-Glucono-1,5-lactone 6-phosphate + NADPH + H+ (R02736, EC 1.1.1.363, 1.1.1.49). Catalysed by glucose-6-phosphate 1-dehydrogenase: 6623581, Zw (6634818). Alternatively: beta-D-Glucose 6-phosphate + NAD+ <=> D-Glucono-1,5-lactone 6-phosphate + NADH + H+ (R10907, EC 1.1.1.363). Catalysed by glucose-6-phosphate 1-dehydrogenase: 6623581, Zw.
Step 2: D-Glucono-1,5-lactone 6-phosphate => 6-Phospho-D-gluconate. Reaction R02035. No gene is listed for this step.
Step 3: 6-Phospho-D-gluconate => D-Ribulose 5-phosphate. 6-Phospho-D-gluconate + NADP+ <=> D-Ribulose 5-phosphate + CO2 + NADPH + H+ (R01528, EC 1.1.1.44). Catalysed by 6-phosphogluconate dehydrogenase: Pgd (6633266). Alternatively: 6-Phospho-D-gluconate + NAD+ <=> D-Ribulose 5-phosphate + CO2 + NADH + H+ (R10221, EC 1.1.1.343). Catalysed by 6-phosphogluconate dehydrogenase: Pgd.
Step 4: D-Ribulose 5-phosphate <=> D-Xylulose 5-phosphate. Reaction R01529 (Rpe), as in step 4 of module M00007.
Step 5: From the product of step 3: D-Ribulose 5-phosphate <=> D-Ribose 5-phosphate. Reaction R01056 (Rpi), as in step 5 of module M00007.
Step 6: D-Ribose 5-phosphate + D-Xylulose 5-phosphate <=> Sedoheptulose 7-phosphate + D-Glyceraldehyde 3-phosphate. Reaction R01641 (6633149), as in step 3 of module M00007.
Step 7: Sedoheptulose 7-phosphate + D-Glyceraldehyde 3-phosphate <=> D-Erythrose 4-phosphate + D-Fructose 6-phosphate. Reaction R08575 (Taldo, 6632988), as in step 2 of module M00007.
Step 8: D-Erythrose 4-phosphate + D-Xylulose 5-phosphate <=> D-Fructose 6-phosphate + D-Glyceraldehyde 3-phosphate. Reaction R01067 (6633149), as in step 1 of module M00007.
Step 9: D-Fructose 6-phosphate <=> alpha-D-Glucose 6-phosphate. Reaction R13199 (Pgi), as in step 2 of module M00001.
Step 10: alpha-D-Glucose 6-phosphate <=> beta-D-Glucose 6-phosphate (R02739, EC 5.3.1.9). Catalysed by glucose-6-phosphate isomerase: Pgi.

Photorespiration (module M00532, partly present)
Step 1: D-Ribulose 1,5-bisphosphate => 2-Phosphoglycolate + 3-Phospho-D-glycerate. Reaction R03140. No gene is listed for this step.
Step 2: 2-Phosphoglycolate => Glycolate. 2-Phosphoglycolate + H2O <=> Glycolate + Orthophosphate (R01334, EC 3.1.3.18). Catalysed by phosphoglycolate phosphatase: 6623233, 6623611, 6624475.
Step 3: Glycolate + Oxygen <=> Glyoxylate + Hydrogen peroxide (R00475, EC 1.1.3.15). Catalysed by (S)-2-hydroxy-acid oxidase: 6625538, 6625983, 6626788.
Step 4: Hydrogen peroxide => Oxygen. 2 Hydrogen peroxide <=> Oxygen + 2 H2O (R00009, EC 1.11.1.6). Catalysed by catalase: Cat (6622887), CatB (6633947).
Step 5: From the product of step 3: Glyoxylate + L-Glutamate => 2-Oxoglutarate + Glycine. Glycine + 2-Oxoglutarate <=> Glyoxylate + L-Glutamate (R00372, EC 2.6.1.44). Catalysed by alanine-glyoxylate transaminase / (R)-3-amino-2-methylpropionate-pyruvate transaminase: 6622852; alanine-glyoxylate transaminase / serine-glyoxylate transaminase / serine-pyruvate transaminase: Agxt (6633415).
  Alternative to step 5: Glyoxylate => Glycine. L-Alanine + Glyoxylate <=> Pyruvate + Glycine (R00369, EC 2.6.1.44). Catalysed by alanine-glyoxylate transaminase / (R)-3-amino-2-methylpropionate-pyruvate transaminase: 6622852; alanine-glyoxylate transaminase / serine-glyoxylate transaminase / serine-pyruvate transaminase: Agxt.
Step 6: Glycine => L-Serine. 5,10-Methylenetetrahydrofolate + Glycine + H2O <=> Tetrahydrofolate + L-Serine (R00945, EC 2.1.2.1). Catalysed by glycine hydroxymethyltransferase: Shmt (6636045).
Step 7: L-Serine + Glyoxylate <=> Hydroxypyruvate + Glycine (R00588, EC 2.6.1.45). Catalysed by alanine-glyoxylate transaminase / serine-glyoxylate transaminase / serine-pyruvate transaminase: Agxt.
Step 8: Hydroxypyruvate => D-Glycerate. Reaction R01388 or R01392. No gene is listed for this step.
Step 9: D-Glycerate => 3-Phospho-D-glycerate. Reaction R01514. No gene is listed for this step.
Step 10: From the product of step 7: Glycine => Ammonia. Reaction R01221 (6631201, 6624439, 6627780, ppl), as in step 4 of module M00621.

Further reactions
  Crotonoyl-CoA <=> (S)-3-Hydroxybutanoyl-CoA. (S)-3-Hydroxybutanoyl-CoA <=> Crotonoyl-CoA + H2O (R03026, EC 4.2.1.17). Catalysed by enoyl-CoA hydratase: Echs1.
  Acetoacetyl-CoA <=> Acetyl-CoA. 2 Acetyl-CoA <=> CoA + Acetoacetyl-CoA (R00238, EC 2.3.1.9). Catalysed by acetyl-CoA C-acetyltransferase: Acat2 (6622759), Acat1 (6633569).
  Pyruvate => Oxaloacetate. ATP + Pyruvate + HCO3- <=> ADP + Orthophosphate + Oxaloacetate (R00344, EC 6.4.1.1). Catalysed by pyruvate carboxylase: 6626118, 6626119.
  Oxaloacetate <=> L-Aspartate. L-Aspartate + 2-Oxoglutarate <=> Oxaloacetate + L-Glutamate (R00355, EC 2.6.1.1). Catalysed by aspartate aminotransferase, cytoplasmic: 6622057, 6622105, 6624254, Got1 (6627186); aspartate aminotransferase, mitochondrial: Got2 (6628354).
  Pyruvate <=> L-Alanine. L-Alanine + 2-Oxoglutarate <=> Pyruvate + L-Glutamate (R00258, EC 2.6.1.2). Catalysed by alanine transaminase: 6636137.
  Acetate => Acetyl-CoA. ATP + Acetate + CoA <=> AMP + Diphosphate + Acetyl-CoA (R00235, EC 6.2.1.1). Catalysed by acetyl-CoA synthetase: AcCoAS (6623809).
  (S)-Malate <=> Pyruvate + CO2. (S)-Malate + NADP+ <=> Pyruvate + CO2 + NADPH + H+ (R00216, EC 1.1.1.40). Catalysed by malate dehydrogenase (oxaloacetate-decarboxylating)(NADP+): Men-b (6630876), Men (6632605).
  D-Ribose 5-phosphate <=> 5-Phospho-alpha-D-ribose 1-diphosphate. ATP + D-Ribose 5-phosphate <=> AMP + 5-Phospho-alpha-D-ribose 1-diphosphate (R01049, EC 2.7.6.1). Catalysed by ribose-phosphate pyrophosphokinase: Prps (6623208).
  2-Oxoglutarate <=> L-Glutamate. L-Glutamate + NADP+ + H2O <=> 2-Oxoglutarate + Ammonia + NADPH + H+ (R00248, EC 1.4.1.3). Catalysed by glutamate dehydrogenase (NAD(P)+): Gdh (6630253), 6630921, 6630922.
  Pyruvate => Acetyl-CoA. Pyruvate + CoA + NAD+ <=> Acetyl-CoA + CO2 + NADH + H+ (R00209, EC 1.2.1.104). Catalysed by pyruvate dehydrogenase E1 component subunit alpha: 6627923, 6631721, Pdha (6631722); pyruvate dehydrogenase E1 component subunit beta: Pdhb (6630477); dihydrolipoyl dehydrogenase: 6624439; pyruvate dehydrogenase E2 component (dihydrolipoyllysine-residue acetyltransferase): muc (6628476).
  Butanoyl-CoA => Crotonoyl-CoA. Butanoyl-CoA + FAD <=> FADH2 + Crotonoyl-CoA (R01175, EC 1.3.3.6, 1.3.8.1). Catalysed by acyl-CoA oxidase: 6624763, 6624764, 6624765, Acox57D-d, ACOX1, Acox3, 6633995; butyryl-CoA dehydrogenase: 6632349, Arc42.
  2-Oxoglutarate => Succinyl-CoA. 2-Oxoglutarate + CoA + NAD+ <=> Succinyl-CoA + CO2 + NADH + H+ (R08549, EC 1.2.1.105). Catalysed by 2-oxoglutarate dehydrogenase E1 component: Ogdh, 6624668; dihydrolipoyl dehydrogenase: 6624439; 2-oxoglutarate dehydrogenase E2 component (dihydrolipoamide succinyltransferase): 6630414, 6630597.
  alpha-D-Glucose 6-phosphate <=> beta-D-Fructose 6-phosphate (R02740, EC 5.3.1.9). Catalysed by glucose-6-phosphate isomerase: Pgi.
  L-Serine => Ammonia + Pyruvate. L-Serine <=> Pyruvate + Ammonia (R00220, EC 4.3.1.19). Catalysed by threonine dehydratase: Srr (6629588).
  Formaldehyde => Formate. S-Formylglutathione + H2O <=> Formate + Glutathione (R00527, EC 3.1.2.12). Catalysed by S-formylglutathione hydrolase: 6629346.
  Formaldehyde => Formate. S-(Hydroxymethyl)glutathione + NAD+ <=> S-Formylglutathione + NADH + H+ (R06983, EC 1.1.1.284). Catalysed by S-(hydroxymethyl)glutathione dehydrogenase / alcohol dehydrogenase: Fdh (6630130).

Modules complete in this genome
  Serine biosynthesis, glycerate-3P => serine (M00020)
  Citrate cycle, first carbon oxidation, oxaloacetate => 2-oxoglutarate (M00010)
  Citrate cycle, second carbon oxidation, 2-oxoglutarate => oxaloacetate (M00011)
  Glycolysis, core module involving three-carbon compounds (M00002)
  PRPP biosynthesis, ribose-5P => PRPP (M00005)
  Glycolysis (Embden-Meyerhof pathway), glucose => pyruvate (M00001)
  Pentose phosphate pathway, non-oxidative phase, fructose-6P => ribose-5P (M00007)
  Citrate cycle (TCA cycle, Krebs cycle) (M00009)
  Malonate semialdehyde pathway, propanoyl-CoA => acetyl-CoA (M00013)
  Glycine cleavage system (M00621)
  Pyruvate oxidation, pyruvate => acetyl-CoA (M00307)
